Fructose and mannose metabolism in Lactobacillus ruminis ATCC 27782
Subsystem of AGORA2 Lactobacillus ruminis ATCC 27782, a genome-scale metabolic model of Lactobacillus ruminis ATCC 27782, version 2.01. It holds 16 reactions and 14 genes.
Reactions are grouped by the subsystem they have in other AGORA2 strains.

reaction | equation | compartment | EC | gene rule | PMID
FK: Fucokinase | ATP + L-fucose => ADP + L-Fucose 1-phosphate + H+ | cytoplasm | 2.7.1.52 | pfkB [WP_014072697.1] or pfkB [LRC_RS00415] | -
HEX4: Hexokinase (D-Mannose:ATP) | ATP + D-Mannose => ADP + H+ + D-Mannose 6-phosphate | cytoplasm | 2.7.1.1, 2.7.1.7 | - | -
MAN6PI: Mannose-6-Phosphate Isomerase | D-Mannose 6-phosphate <=> D-Fructose 6-phosphate | cytoplasm | 5.3.1.8 | manA [LRC_RS07130] or manA [WP_014073785.1] | -
ADP1P: ADP:D-fructose-6-phosphate 1-phosphotransferase | ADP + D-Fructose 6-phosphate <=> AMP + D-Fructose 1,6-bisphosphate + H+ | cytoplasm | - | rbsK [LRC_RS07720] or rbsK [WP_014073871.1] | -
ITPF6PT: ITP:D-fructose-6-phosphate 1-phosphotransferase | D-Fructose 6-phosphate + ITP(3-) <=> D-Fructose 1,6-bisphosphate + H+ + IDP(3-) | cytoplasm | - | LRC_RS05980 or LRC_RS00290 or LRC_RS00290 [WP_014072675.1] or LRC_RS05980 [WP_014073593.1] | -
F6PE4PL: D-Fructose-6-phosphate D-erythrose-4-phosphate-lyase | D-Fructose 6-phosphate + phosphate => Acetyl phosphate + D-Erythrose 4-phosphate + H2O | cytoplasm | 4.1.2.22 | LRC_RS09050 | -
r0191: UTP:D-Fructose-6-Phosphate 1-Phosphotransferase | D-Fructose 6-phosphate + UTP => D-Fructose 1,6-bisphosphate + H+ + UDP | cytoplasm | - | LRC_RS00290 or LRC_RS05980 or LRC_RS05980 [WP_014073593.1] or LRC_RS00290 [WP_014072675.1] | -
PMANM: Phosphomannomutase | D-Mannose 1-phosphate <=> D-Mannose 6-phosphate | cytoplasm | 5.4.2.8 | LRC_RS03350 | -
RMPA: Rhamnulose-1-phosphate aldolase | L-Rhamnulose 1-phosphate <=> Dihydroxyacetone phosphate + (S)-lactaldehyde | cytoplasm | 4.1.2.19 | LRC_RS09050 | -
FBA2: D-Fructose 1-Phosphate D-Glyceraldehyde-3-Phosphate-Lyase | D-Fructose 1-phosphate <=> Dihydroxyacetone phosphate + D-Glyceraldehyde | cytoplasm | 4.1.2.13 | fba [LRC_RS07930] | -
TRIOK: Triokinase | ATP + D-Glyceraldehyde => ADP + Glyceraldehyde 3-phosphate + H+ | cytoplasm | 2.7.1.28 | LRC_RS02445 [WP_014073007.1] or LRC_RS02445 | -
SCALDOR: salicylaldehyde:NAD+ oxidoreductase | H2O + NAD+ + Salicylaldehyde <=> 2 H+ + NADH + Salicylic acid, o-Hydroxybenzoic acid | cytoplasm | - | asd [LRC_RS05840] or asd [WP_014073570.1] | -
XYLI2: xylose isomerase | D-glucose <=> D-Fructose | cytoplasm | 5.3.1.5 | WP_041820327.1 or LRC_RS07800 or LRC_RS07800 [WP_014073889.1] | -
HEX7: Hexokinase (D-Fructose:ATP) | ATP + D-Fructose => ADP + D-Fructose 6-phosphate + H+ | cytoplasm | 2.7.1.1, 2.7.1.4 | LRC_RS00895 [WP_014072781.1] or LRC_RS00895 | -
KHK: Ketohexokinase | ATP + D-Fructose => ADP + D-Fructose 1-phosphate + H+ | cytoplasm | 2.7.1.3 | coaA [LRC_RS09355] | -
r0612: UTP:D-Tagatose 6-phosphate 1-phosphotransferase | D-Tagatose 6-phosphate + UTP <=> H+ + D-Tagatose 1,6-biphosphate + UDP | cytoplasm | - | LRC_RS05980 or LRC_RS00290 or LRC_RS00290 [WP_014072675.1] or LRC_RS05980 [WP_014073593.1] | -

Genes: rbsK, LRC_RS09050, fba, pfkB, LRC_RS00895, LRC_RS05980, LRC_RS00290, coaA, manA, LRC_RS03350, asd, LRC_RS02445, WP_041820327.1, LRC_RS07800